Glycerophospholipid metabolism in Moranella endobia (strain PCIT)
Subsystem of Path2Models BMID000000141540, a genome-scale metabolic model of Moranella endobia (strain PCIT). It holds 4 reactions and 2 genes.
The model assigns no subsystems; reactions are grouped by the KEGG pathway of their KEGG reaction, so a group may be only a fragment of its pathway. Arrows are two-way because the pipeline did not curate directions.

reaction | equation | compartment | EC | gene rule | PMID
MNXR59314_i: CDP-diacylglycerol:phosphatidylglycerol 3-phosphatidyltransferase | H(+) + CMP + a cardiolipin <-> a CDP-diacylglycerol + sn-glycerol 3-phosphate(2-) | intracellular | 2.7.8.-, 2.7.8.5 | MEPCIT_316 or MetaCyc_GHNJ_328_MONOMER | -
MNXR1099_i: CDP-diacylglycerol:sn-glycerol-3-phosphate 3-phosphatidyltransferase | H(+) + CMP + 3-(3-sn-phosphatidyl)-sn-glycerol 1-phosphate <-> a CDP-diacylglycerol + sn-glycerol 3-phosphate(2-) | intracellular | 2.7.8.5 | - | -
MNXR56282_i: R07390 | alditol + a cardiolipin <-> 2 sn-glycerol 3-phosphate(2-) | intracellular | 2.7.8.- | MEPCIT_316 or MetaCyc_GHNJ_328_MONOMER | -
MNXR56093_i: Phosphatidylglycerophosphate phosphohydrolase | H2O + 3-(3-sn-phosphatidyl)-sn-glycerol 1-phosphate <-> sn-glycerol 3-phosphate(2-) + phosphate | intracellular | 3.1.3.27 | - | -